Path2Models BMID000000142379: Drug metabolism - other enzymes
Organism: Pan paniscus
30 reactions and 35 genes.
The model assigns no subsystems; reactions are grouped by the KEGG pathway of their KEGG reaction, so a group may be only a fragment of its pathway. Arrows are two-way because the pipeline did not curate directions.

reaction | equation | compartment | EC | gene rule | PMID
S-Adenosyl-L-methionine:thiopurine S-methyltransferase | H(+) + 6-methylthiopurine + S-adenosyl-L-homocysteine <=> purine-6-thiol + S-adenosyl-L-methionine | intracellular | 2.1.1.67 | TPMT | -
6-thioinosine 5'-monophosphate:diphosphate phospho-D-ribosyltransferase | purine-6-thiol + 5-phosphoribosyl diphosphate <=> diphosphate(3-) + 6-Thioinosine 5'-monophosphate | intracellular | 2.4.2.8 | HPRT1 | -
S-adenosyl-L-methionine:6-thioinosine 5'-monophosphate S-methyltransferase | H(+) + S-adenosyl-L-homocysteine + 6-Methylthioinosine-5'-monophosphate <=> S-adenosyl-L-methionine + 6-Thioinosine 5'-monophosphate | intracellular | 2.1.1.67 | TPMT | -
inosine triphosphate pyrophosphatase | H2O + 6-Thioinosine-5'-triphosphate <=> H(+) + diphosphate(3-) + 6-Thioinosine 5'-monophosphate | intracellular | 3.6.1.19 | ITPA | -
6-thioinosine 5'-monophosphate:NAD+ oxidoreductase | H2O + NAD(+) + 6-Thioinosine 5'-monophosphate <=> H(+) + NADH(2-) + 6-Thioxanthine 5'-monophosphate | intracellular | 1.1.1.205 | IMPDH2 or IMPDH1 | -
6-thioxanthine 5'-monophosphate:L-glutamine amido-ligase (AMP-forming) | H2O + ATP + L-glutamine zwitterion + 6-Thioxanthine 5'-monophosphate <=> 2 H(+) + diphosphate(3-) + AMP + L-glutamate + 6-Thioguanosine monophosphate | intracellular | 6.3.5.2 | GMPS | -
S-adenosyl-L-methionine:6-thioguanosine monophosphate S-methyltransferase | H(+) + S-adenosyl-L-homocysteine + 6-Methylthioguanosine monophosphate <=> S-adenosyl-L-methionine + 6-Thioguanosine monophosphate | intracellular | 2.1.1.67 | TPMT | -
6-thioguanosine monophosphate:diphosphate phospho-D-ribosyltransferase | diphosphate(3-) + 6-Thioguanosine monophosphate <=> Thioguanine + 5-phosphoribosyl diphosphate | intracellular | 2.4.2.8 | HPRT1 | -
6-methylthiopurine 5'-monophosphate ribonucleotide:diphosphate phospho-D-ribosyltransferase | 6-methylthiopurine + 5-phosphoribosyl diphosphate <=> diphosphate(3-) + 6-Methylthioinosine-5'-monophosphate | intracellular | 2.4.2.8 | HPRT1 | -
5-fluorouridine monophosphate:diphosphate phospho-alpha-D-ribosyl-transferase | 5-phosphoribosyl diphosphate + 5-FU <=> diphosphate(3-) + 5-Fluorouridine monophosphate | intracellular | 2.4.2.10, 2.4.2.9 | UMPS | -
ATP:5-fluorouridine 5'-phosphotransferase | ATP + 5-fluorouridine <=> ADP + 5-Fluorouridine monophosphate | intracellular | 2.7.1.48 | UCK1 or UCKL1 or UCK2 | -
6-mercaptopurin:oxygen oxidoreductase | 2 hydrogen peroxide + 6-Thiourate <=> purine-6-thiol + 2 H2O + 2 dioxygen | intracellular | 1.17.3.2 | XDH | -
R08225 | Succinic aldehyde + H2O + an oxidized flavoprotein + 5-FU <=> a reduced flavoprotein + dioxygen + Tegafur | intracellular | 1.14.14.1 | CYP2A13 | -
R08257 | glutaraldehyde + 2 H2O + 2 an oxidized flavoprotein + NPC <=> 2 a reduced flavoprotein + 2 dioxygen + Irinotecan | intracellular | 1.14.14.1 | CYP3A5 or CYP3A4 or CYP3A43 | -
R08256 | APC <=> Irinotecan | intracellular | 1.14.14.1 | CYP3A5 or CYP3A4 or CYP3A43 | -
R08255 | H2O + Irinotecan <=> SN-38 + 1,4'-Bipiperidine-1'-carboxylic acid | intracellular | 3.1.1.1 | LOC100980372 or CES2 | -
R08259 | H(+) + UDP + SN-38G <=> SN-38 + UDP-alpha-D-glucuronate(3-) | intracellular | 2.4.1.17 | LOC100973813 or UGT2B4 or LOC100976704 or LOC100977378 or LOC100978938 or LOC100984166 | -
SN38 glucuronide glucuronosohydrolase | H2O + SN-38G <=> D-glucopyranuronate + SN-38 | intracellular | 3.2.1.31 | GUSB | -
R08258 | H2O + NPC <=> H(+) + 4-Amino-1-piperidinecarboxylic acid + SN-38 | intracellular | 3.1.1.1 | LOC100980372 or CES2 | -
acetyl-CoA: isoniazid N-acetyltransferase | CoA + N'-acetylisoniazid <=> acetyl-CoA(4-) + isoniazide | intracellular | 2.3.1.5 | NAT2 or NAT1 | -
acetyl-CoA:acetylhydrazine N-acetyltransferase | CoA + N,N'-Diacetylhydrazine <=> acetyl-CoA(4-) + acetohydrazide | intracellular | 2.3.1.5 | NAT2 or NAT1 | -
5-fluorouridine:phosphate alpha-D-ribosyltransferase | 5-fluorouridine + phosphate <=> alpha-D-ribose 1-phosphate(2-) + 5-FU | intracellular | 2.4.2.3 | UPP1 or LOC100995749 | -
5-fluorodeoxyuridine:phosphate deoxy-alpha-D-ribosyltransferase | 2-deoxy-alpha-D-ribose 1-phosphate(2-) + 5-FU <=> 5-fluoro-2'-deoxyuridine + phosphate | intracellular | 2.4.2.4 | TYMP | -
ATP:5-fluorodeoxyuridine 5'-phosphotransferase | H(+) + F-dUMP + ADP <=> ATP + 5-fluoro-2'-deoxyuridine | intracellular | 2.7.1.21 | TK1 or TK2 | -
5,6-dihydro-5-fluorouracil:NADP+ 5-oxidoreductase | H(+) + NADPH + 5-FU <=> NADP(+) + 5,6-Dihydro-5-fluorouracil | intracellular | 1.3.1.1, 1.3.1.2 | DPYD | -
5,6-dihydro-5-fluorouracil amidohydrolase | H2O + 5,6-Dihydro-5-fluorouracil <=> H(+) + 2-Fluoro-3-ureidopropionic acid | intracellular | 3.5.2.2 | DPYS | -
alpha-fluoro-beta-ureidopropionic acid amidohydrolase | 2 H(+) + H2O + 2-Fluoro-3-ureidopropionic acid <=> alpha-Fluoro-beta-alanine + CO(2) + NH4(+) | intracellular | 3.5.1.6 | UPB1 | -
capecitabine hydrolase | H2O + capecitabine <=> pentan-1-ol + CO(2) + 5'-Deoxy-5-fluorocytidine | intracellular | 3.1.1.1 | LOC100980372 or CES2 | -
5'-deoxy-5-fluorocytidine aminohydrolase | H(+) + H2O + 5'-Deoxy-5-fluorocytidine <=> NH4(+) + 5'-Deoxy-5-fluorouridine | intracellular | 3.5.4.5 | CDA | -
5'-deoxy-5-fluorouridine:phosphate deoxy-alpha-D-ribosyltransferase | 5-deoxy-alpha-D-ribose 1-phosphate(2-) + 5-FU <=> 5'-Deoxy-5-fluorouridine + phosphate | intracellular | 2.4.2.4 | TYMP | -